Nucleotide Salvage Pathway in Escherichia coli str. K-12 substr. MG1655
Subsystem of m9-EX_ac_e3.33Context_Model (extrevaro/e-merlin), a genome-scale metabolic model of Escherichia coli str. K-12 substr. MG1655. It holds 89 reactions and 55 genes.
The model file names no subsystems; reactions are grouped by the subsystem or pathway that their identifiers have in BiGG, VMH, KEGG or MetaCyc, so a group may be only a fragment of its pathway.

1. 2',3'-cyclic-nucleotide phosphodiesterase (UMP) (periplasm) (23PDE2pp), EC 3.1.4.16
   2',3'-Cyclic UMP + H2O => 3 UMP C9H11N2O9P + H+  (periplasm)
   Genes: cpdB [b4213]

2. 3'-nucleotidase (UMP) (periplasm) (3NTD2pp), EC 3.1.3.6
   3 UMP C9H11N2O9P + H2O => Phosphate + Uridine  (periplasm)
   Genes: cpdB [b4213]

3. 2',3'-cyclic-nucleotide phosphodiesterase (CMP) (periplasm) (23PDE4pp), EC 3.1.4.16
   2',3'-Cyclic CMP + H2O => 3 CMP C9H12N3O8P + H+  (periplasm)
   Genes: cpdB [b4213]

4. 3'-nucleotidase (CMP) (periplasm) (3NTD4pp), EC 3.1.3.6
   3 CMP C9H12N3O8P + H2O => Cytidine + Phosphate  (periplasm)
   Genes: cpdB [b4213]

5. 2',3'-cyclic-nucleotide phosphodiesterase (AMP) (periplasm) (23PDE7pp), EC 3.1.4.16
   2',3'-Cyclic AMP + H2O => 3 AMP C10H12N5O7P + H+  (periplasm)
   Genes: cpdB [b4213]

6. 3'-nucleotidase (AMP) (periplasm) (3NTD7pp), EC 3.1.3.6
   3 AMP C10H12N5O7P + H2O => Adenosine + Phosphate  (periplasm)
   Genes: cpdB [b4213]

7. 2',3'-cyclic-nucleotide phosphodiesterase (GMP) (periplasm) (23PDE9pp), EC 3.1.4.16
   2',3'-Cyclic GMP + H2O => Guanosine 3 phosphate C10H12N5O8P + H+  (periplasm)
   Genes: cpdB [b4213]

8. 3'-nucleotidase (GMP) (periplasm) (3NTD9pp), EC 3.1.3.6
   Guanosine 3 phosphate C10H12N5O8P + H2O => Guanosine + Phosphate  (periplasm)
   Genes: cpdB [b4213]

9. Adenosine deaminase (ADA), EC 3.5.4.4
   Adenosine + H2O + H+ => Inosine + Ammonium  (cytosol)
   Genes: add [b1623]

10. Inosine hydrolase (INSH), EC 3.2.2.1, 3.2.2.2, 3.2.2.8
   H2O + Inosine => Hypoxanthine + D-Ribose  (cytosol)
   Genes: rihC [b0030]

11. Hypoxanthine dehydrogenase (HXAND), EC 1.17.1.4
   H2O + Hypoxanthine + NAD+ => H+ + NADH + Xanthine  (cytosol)
   Genes: xdhA [b2866] and xdhB [b2867] and xdhC [b2868]

12. Purine-nucleoside phosphorylase (Xanthosine) (PUNP7), EC 2.4.2.-, 2.4.2.1
   Phosphate + Xanthosine <=> Alpha-D-Ribose 1-phosphate + Xanthine  (cytosol)
   Genes: xapA [b2407]

13. Pyrimidine-nucleoside phosphorylase (uracil) (PYNP2r), EC 2.4.2.2, 2.4.2.3
   Phosphate + Uridine <=> Alpha-D-Ribose 1-phosphate + Uracil  (cytosol)
   Genes: udp [b3831]

14. Purine-nucleoside phosphorylase (Adenosine) (PUNP1), EC 2.4.2.1
   Adenosine + Phosphate <=> Adenine + Alpha-D-Ribose 1-phosphate  (cytosol)
   Genes: deoD [b4384]

15. Adenine deaminase (ADD), EC 3.5.4.2
   Adenine + H2O + H+ => Hypoxanthine + Ammonium  (cytosol)
   Genes: adeD [b3665]

16. Purine-nucleoside phosphorylase (Inosine) (PUNP5), EC 2.4.2.1, 2.4.2.15
   Inosine + Phosphate <=> Hypoxanthine + Alpha-D-Ribose 1-phosphate  (cytosol)
   Genes: xapA [b2407] or deoD [b4384]

17. Purine-nucleoside phosphorylase (Deoxyinosine) (PUNP6), EC 2.4.2.1, 2.4.2.4
   Deoxyinosine + Phosphate <=> 2-Deoxy-D-ribose 1-phosphate + Hypoxanthine  (cytosol)
   Genes: xapA [b2407] or deoD [b4384]

18. Deoxyuridine phosphorylase (DURIPP), EC 2.4.2.1, 2.4.2.2, 2.4.2.3
   Deoxyuridine + Phosphate <=> 2-Deoxy-D-ribose 1-phosphate + Uracil  (cytosol)
   Genes: deoA [b4382] or deoD [b4384]

19. Purine-nucleoside phosphorylase (Deoxyadenosine) (PUNP2), EC 2.4.2.1
   Deoxyadenosine + Phosphate <=> 2-Deoxy-D-ribose 1-phosphate + Adenine  (cytosol)
   Genes: deoD [b4384]

20. Purine-nucleoside phosphorylase (Deoxyguanosine) (PUNP4), EC 2.4.2.1, 2.4.2.4
   Deoxyguanosine + Phosphate <=> 2-Deoxy-D-ribose 1-phosphate + Guanine  (cytosol)
   Genes: xapA [b2407] or deoD [b4384]

21. Thymidine phosphorylase (TMDPP), EC 2.4.2.2, 2.4.2.4
   Phosphate + Thymidine C10H14N2O5 <=> 2-Deoxy-D-ribose 1-phosphate + Thymine C5H6N2O2  (cytosol)
   Genes: deoA [b4382]

22. Purine-nucleoside phosphorylase (Guanosine) (PUNP3), EC 2.4.2.1, 2.4.2.15
   Guanosine + Phosphate <=> Guanine + Alpha-D-Ribose 1-phosphate  (cytosol)
   Genes: xapA [b2407] or deoD [b4384]

23. Dihydrouracil dehydrogenase (NAD) (DURADx), EC 1.3.1.1
   5,6-dihydrouracil + NAD+ <=> H+ + NADH + Uracil  (cytosol)
   Genes: preT [b2146] and preA [b2147]

24. Pyrimidine oxygenase (PYROX)
   H+ + NADH + O2 + Uracil => NAD+ + Ureidoacrylate peracid  (cytosol)
   Genes: rutF [b1007] and rutA [b1012]

25. Peroxyureidoacrylate hydrolase (URACPAH), EC 3.5.1.110
   H2O + Ureidoacrylate peracid => Carbamate + H+ + Peroxyaminoacrylate  (cytosol)
   Genes: rutB [b1011]

26. Peroxyaminoacrylate reductase (POAACR)
   NADH + Peroxyaminoacrylate => 3-Aminoacrylate + H2O + NAD+  (cytosol)
   Genes: rutC [b1010]

27. 3-aminoacrylate hydrolase (3AMACHYD), EC 3.5.1.-
   3-Aminoacrylate + H2O + H+ => Malonate semialdehyde + Ammonium  (cytosol)
   Genes: rutD [b1009]

28. Xanthine dehydrogenase (XAND), EC 1.17.1.4
   H2O + NAD+ + Xanthine => H+ + NADH + Urate C5H4N4O3  (cytosol)
   Genes: xdhA [b2866] and xdhB [b2867] and xdhC [b2868]

29. Xanthine phosphoribosyltransferase (XPPT), EC 2.4.2.22, 2.4.2.8
   5-Phospho-alpha-D-ribose 1-diphosphate + Xanthine => Diphosphate + Xanthosine 5'-phosphate  (cytosol)
   Genes: gpt [b0238]

30. Adenylate kinase (ADK1), EC 2.7.4.3
   AMP C10H12N5O7P + ATP C10H12N5O13P3 <=> 2 ADP C10H12N5O10P2  (cytosol)
   Genes: adk [b0474]

31. Adentylate kinase (GTP) (ADK3), EC 2.7.4.10, 2.7.4.4
   AMP C10H12N5O7P + GTP C10H12N5O14P3 <=> ADP C10H12N5O10P2 + GDP C10H12N5O11P2  (cytosol)
   Genes: adk [b0474]

32. Adentylate kinase (ITP) (ADK4)
   AMP C10H12N5O7P + ITP C10H11N4O14P3 <=> ADP C10H12N5O10P2 + IDP C10H11N4O11P2  (cytosol)
   Genes: adk [b0474]

33. Adenosine kinase (ADNK1), EC 2.7.1.20, 2.7.1.74
   Adenosine + ATP C10H12N5O13P3 => ADP C10H12N5O10P2 + AMP C10H12N5O7P + H+  (cytosol)
   Genes: adk [b0474]

34. ADPribose diphosphatase (ADPRDP), EC 3.6.1.13
   ADPribose C15H21N5O14P2 + H2O => AMP C10H12N5O7P + 2 H+ + Alpha-D-Ribose 5-phosphate  (cytosol)
   Genes: nudF [b3034] or nudE [b3397]

35. AMP nucleosidase (AMPN), EC 3.2.2.4
   AMP C10H12N5O7P + H2O => Adenine + Alpha-D-Ribose 5-phosphate  (cytosol)
   Genes: amn [b1982]

36. Cytidine deaminase (CYTD), EC 3.5.4.5
   Cytidine + H2O + H+ => Ammonium + Uridine  (cytosol)
   Genes: cdd [b2143]

37. Uridine kinase (GTP:Uridine) (URIK2), EC 2.7.1.48
   GTP C10H12N5O14P3 + Uridine => GDP C10H12N5O11P2 + H+ + UMP C9H11N2O9P  (cytosol)
   Genes: udk [b2066]

38. 5'-nucleotidase (UMP) (NTD2), EC 3.1.3.5
   H2O + UMP C9H11N2O9P => Phosphate + Uridine  (cytosol)
   Genes: umpG [b2744] or yjjG [b4374]

39. UMP kinase (UMPK), EC 2.7.4.14, 2.7.4.22, 2.7.4.4
   ATP C10H12N5O13P3 + UMP C9H11N2O9P <=> ADP C10H12N5O10P2 + UDP C9H11N2O12P2  (cytosol)
   Genes: pyrH [b0171] or cmk [b0910]

40. Nucleoside-diphosphate kinase (ATP:UDP) (NDPK2), EC 2.7.4.6
   ATP C10H12N5O13P3 + UDP C9H11N2O12P2 <=> ADP C10H12N5O10P2 + UTP C9H11N2O15P3  (cytosol)
   Genes: adk [b0474] or ndk [b2518]

41. Ribonucleoside-triphosphate reductase (UTP) (flavodoxin) (RNTR4c2)
   2 Flavodoxin reduced + 2 H+ + UTP C9H11N2O15P3 => DUTP C9H11N2O14P3 + 2 Flavodoxin semi oxidized + H2O  (cytosol)
   Genes: (fldA [b0684] and nrdD [b4238]) or (fldB [b2895] and nrdD [b4238]) or (fldA [b0684] and fpr [b3924] and nrdG [b4237] and nrdD [b4238]) or (fldB [b2895] and fpr [b3924] and nrdG [b4237] and nrdD [b4238])

42. DUTP diphosphatase (DUTPDP), EC 3.6.1.-, 3.6.1.23, 3.6.1.9
   DUTP C9H11N2O14P3 + H2O => DUMP C9H11N2O8P + H+ + Diphosphate  (cytosol)
   Genes: nudI [b2251] or dut [b3640]

43. 5'-nucleotidase (dUMP) (NTD1), EC 3.1.3.5, 3.1.3.89
   DUMP C9H11N2O8P + H2O => Deoxyuridine + Phosphate  (cytosol)
   Genes: yfbR [b2291] or umpG [b2744] or yjjG [b4374]

44. Thymidylate synthase (TMDS), EC 2.1.1.45
   DUMP C9H11N2O8P + 5,10-Methylenetetrahydrofolate => 7,8-Dihydrofolate + DTMP C10H13N2O8P  (cytosol)
   Genes: thyA [b2827]

45. DTMP kinase (DTMPK), EC 2.7.4.12, 2.7.4.13, 2.7.4.9
   ATP C10H12N5O13P3 + DTMP C10H13N2O8P <=> ADP C10H12N5O10P2 + DTDP C10H13N2O11P2  (cytosol)
   Genes: tmk [b1098]

46. Nucleoside-diphosphate kinase (ATP:dTDP) (NDPK4), EC 2.7.4.6
   ATP C10H12N5O13P3 + DTDP C10H13N2O11P2 <=> ADP C10H12N5O10P2 + DTTP C10H13N2O14P3  (cytosol)
   Genes: adk [b0474] or ndk [b2518]

47. 5'-nucleotidase (dTMP) (NTD5), EC 3.1.3.35, 3.1.3.5, 3.1.3.89
   DTMP C10H13N2O8P + H2O => Phosphate + Thymidine C10H14N2O5  (cytosol)
   Genes: yfbR [b2291] or umpG [b2744] or yjjG [b4374]

48. Nucleoside-diphosphate kinase (ATP:dUDP) (NDPK6), EC 2.7.4.6
   ATP C10H12N5O13P3 + DUDP C9H11N2O11P2 <=> ADP C10H12N5O10P2 + DUTP C9H11N2O14P3  (cytosol)
   Genes: adk [b0474] or ndk [b2518]

49. Ribonucleoside-diphosphate reductase (UDP) (glutaredoxin) (RNDR4b)
   Glutaredoxin (reduced) + UDP C9H11N2O12P2 => DUDP C9H11N2O11P2 + Glutaredoxin (oxidized) + H2O  (cytosol)
   Genes: (grxA [b0849] and nrdE [b2675] and nrdF [b2676]) or (grxB [b1064] and nrdE [b2675] and nrdF [b2676]) or (grxD [b1654] and nrdE [b2675] and nrdF [b2676]) or (nrdE [b2675] and nrdF [b2676] and grxC [b3610])

50. Cytidine kinase (GTP) (CYTDK2), EC 2.7.1.213, 2.7.1.48
   Cytidine + GTP C10H12N5O14P3 => CMP C9H12N3O8P + GDP C10H12N5O11P2 + H+  (cytosol)
   Genes: udk [b2066]

51. Cytidylate kinase (CMP) (CYTK1), EC 2.7.4.14, 2.7.4.25
   ATP C10H12N5O13P3 + CMP C9H12N3O8P <=> ADP C10H12N5O10P2 + CDP C9H12N3O11P2  (cytosol)
   Genes: cmk [b0910]

52. Nucleoside-diphosphate kinase (ATP:CDP) (NDPK3), EC 2.7.4.6
   ATP C10H12N5O13P3 + CDP C9H12N3O11P2 <=> ADP C10H12N5O10P2 + CTP C9H12N3O14P3  (cytosol)
   Genes: adk [b0474] or ndk [b2518]

53. Nucleoside-triphosphatase (CTP) (NTP5), EC 3.6.1.15, 3.6.1.5
   CTP C9H12N3O14P3 + H2O => CDP C9H12N3O11P2 + H+ + Phosphate  (cytosol)
   Genes: rsgA [b4161]

54. Ribonucleoside-diphosphate reductase (CDP) (glutaredoxin) (RNDR3b)
   CDP C9H12N3O11P2 + Glutaredoxin (reduced) => DCDP C9H12N3O10P2 + Glutaredoxin (oxidized) + H2O  (cytosol)
   Genes: (grxA [b0849] and nrdE [b2675] and nrdF [b2676]) or (grxB [b1064] and nrdE [b2675] and nrdF [b2676]) or (grxD [b1654] and nrdE [b2675] and nrdF [b2676]) or (nrdE [b2675] and nrdF [b2676] and grxC [b3610])

55. Cytidylate kinase (dCMP) (CYTK2), EC 2.7.4.13, 2.7.4.14, 2.7.4.25
   ATP C10H12N5O13P3 + DCMP C9H12N3O7P <=> ADP C10H12N5O10P2 + DCDP C9H12N3O10P2  (cytosol)
   Genes: cmk [b0910]

56. Nucleoside-diphosphate kinase (ATP:dCDP) (NDPK7), EC 2.7.4.6
   ATP C10H12N5O13P3 + DCDP C9H12N3O10P2 <=> ADP C10H12N5O10P2 + DCTP C9H12N3O13P3  (cytosol)
   Genes: adk [b0474] or ndk [b2518]

57. DCTP deaminase (DCTPD), EC 3.5.4.13
   DCTP C9H12N3O13P3 + H2O + H+ => DUTP C9H11N2O14P3 + Ammonium  (cytosol)
   Genes: dcd [b2065]

58. Ribonucleoside-triphosphate reductase (CTP) (flavodoxin) (RNTR3c2)
   CTP C9H12N3O14P3 + 2 Flavodoxin reduced + 2 H+ => DCTP C9H12N3O13P3 + 2 Flavodoxin semi oxidized + H2O  (cytosol)
   Genes: (fldA [b0684] and nrdD [b4238]) or (fldB [b2895] and nrdD [b4238]) or (fldA [b0684] and fpr [b3924] and nrdG [b4237] and nrdD [b4238]) or (fldB [b2895] and fpr [b3924] and nrdG [b4237] and nrdD [b4238])

59. Deoxyadenosine deaminase (DADA), EC 3.5.4.4
   Deoxyadenosine + H2O + H+ => Deoxyinosine + Ammonium  (cytosol)
   Genes: add [b1623]

60. Deoxyadenylate kinase (DADK), EC 2.7.4.11, 2.7.4.13, 2.7.4.3
   ATP C10H12N5O13P3 + DAMP C10H12N5O6P <=> ADP C10H12N5O10P2 + DADP C10H12N5O9P2  (cytosol)
   Genes: adk [b0474]

61. Nucleoside-diphosphate kinase (ATP:dADP) (NDPK8), EC 2.7.4.6
   ATP C10H12N5O13P3 + DADP C10H12N5O9P2 <=> ADP C10H12N5O10P2 + DATP C10H12N5O12P3  (cytosol)
   Genes: adk [b0474] or ndk [b2518]

62. Deoxycytidine deaminase (DCYTD), EC 3.5.4.5
   Deoxycytidine + H2O + H+ => Deoxyuridine + Ammonium  (cytosol)
   Genes: cdd [b2143]

63. Nicotinate-nucleotide adenylyltransferase (NNATr), EC 2.7.7.1, 2.7.7.18
   ATP C10H12N5O13P3 + H+ + Nicotinate D-ribonucleotide <=> Deamino-NAD+ + Diphosphate  (cytosol)
   Genes: nadD [b0639]

64. Nucleoside-diphosphate kinase (ATP:GDP) (NDPK1), EC 2.7.4.6
   ATP C10H12N5O13P3 + GDP C10H12N5O11P2 <=> ADP C10H12N5O10P2 + GTP C10H12N5O14P3  (cytosol)
   Genes: adk [b0474] or ndk [b2518]

65. 5'-nucleotidase (XMP) (NTD10pp), EC 3.1.3.5
   H2O + Xanthosine 5'-phosphate => Phosphate + Xanthosine  (periplasm)
   Genes: ushA [b0480] or aphA [b4055]

66. 5'-nucleotidase (IMP) (NTD11), EC 3.1.3.5, 3.1.3.99
   H2O + IMP C10H11N4O8P => Inosine + Phosphate  (cytosol)
   Genes: umpG [b2744]

67. 5'-nucleotidase (IMP) (NTD11pp), EC 3.1.3.5, 3.1.3.99
   H2O + IMP C10H11N4O8P => Inosine + Phosphate  (periplasm)
   Genes: ushA [b0480] or aphA [b4055]

68. 5'-nucleotidase (dIMP) (periplasm) (NTD12pp)
   DIMP C10H12N4O7P + H2O => Deoxyinosine + Phosphate  (periplasm)
   Genes: ushA [b0480] or aphA [b4055]

69. 5'-nucleotidase (dUMP) (NTD1pp), EC 3.1.3.5, 3.1.3.89
   DUMP C9H11N2O8P + H2O => Deoxyuridine + Phosphate  (periplasm)
   Genes: ushA [b0480] or aphA [b4055]

70. 5'-nucleotidase (UMP) (NTD2pp), EC 3.1.3.5
   H2O + UMP C9H11N2O9P => Phosphate + Uridine  (periplasm)
   Genes: ushA [b0480] or aphA [b4055]

71. 5'-nucleotidase (dCMP) (NTD3pp), EC 3.1.3.5, 3.1.3.89
   DCMP C9H12N3O7P + H2O => Deoxycytidine + Phosphate  (periplasm)
   Genes: ushA [b0480] or aphA [b4055]

72. 5'-nucleotidase (CMP) (NTD4pp), EC 3.1.3.5, 3.1.3.91
   CMP C9H12N3O8P + H2O => Cytidine + Phosphate  (periplasm)
   Genes: ushA [b0480] or aphA [b4055]

73. 5'-nucleotidase (GMP) (NTD9pp), EC 3.1.3.5
   GMP C10H12N5O8P + H2O => Guanosine + Phosphate  (periplasm)
   Genes: ushA [b0480] or aphA [b4055]

74. Nucleoside-triphosphatase (ITP) (NTP10), EC 3.6.1, 3.6.1.5
   H2O + ITP C10H11N4O14P3 => H+ + IDP C10H11N4O11P2 + Phosphate  (cytosol)
   Genes: rsgA [b4161] or yjjX [b4394]

75. 5'-nucleotidase (dTMP) (NTD5pp), EC 3.1.3.35, 3.1.3.5, 3.1.3.89
   DTMP C10H13N2O8P + H2O => Phosphate + Thymidine C10H14N2O5  (periplasm)
   Genes: ushA [b0480] or aphA [b4055]

76. 5'-nucleotidase (dAMP) (NTD6pp), EC 3.1.3.5, 3.1.3.89
   DAMP C10H12N5O6P + H2O => Deoxyadenosine + Phosphate  (periplasm)
   Genes: ushA [b0480] or aphA [b4055]

77. Nucleoside-triphosphatase (GTP) (NTP3), EC 3.6.1.15, 3.6.1.5, 3.6.5.1
   GTP C10H12N5O14P3 + H2O => GDP C10H12N5O11P2 + H+ + Phosphate  (cytosol)
   Genes: rsgA [b4161]

78. Nucleoside-triphosphatase (GTP) (periplasm) (NTP3pp), EC 3.6.1.15, 3.6.1.5, 3.6.5.1
   GTP C10H12N5O14P3 + H2O => GDP C10H12N5O11P2 + H+ + Phosphate  (periplasm)
   Genes: appA [b0980]

79. 5'-nucleotidase (AMP) (NTD7pp), EC 3.1.3.5
   AMP C10H12N5O7P + H2O => Adenosine + Phosphate  (periplasm)
   Genes: ushA [b0480] or aphA [b4055]

80. 5'-nucleotidase (dGMP) (NTD8pp), EC 3.1.3.5, 3.1.3.89
   DGMP C10H12N5O7P + H2O => Deoxyguanosine + Phosphate  (periplasm)
   Genes: ushA [b0480] or aphA [b4055]

81. 3',5'-cyclic-nucleotide phosphodiesterase (PDE1), EC 3.1.4.17, 3.1.4.53
   CAMP C10H11N5O6P + H2O => AMP C10H12N5O7P + H+  (cytosol)
   Genes: dosP [b1489]

82. 3',5'-cyclic-nucleotide phosphodiesterase (PDE4), EC 3.1.4.17, 3.1.4.35
   3',5'-Cyclic GMP + H2O => GMP C10H12N5O8P + H+  (cytosol)
   Genes: dosP [b1489]

83. Guanylate kinase (GMP:ATP) (GK1), EC 2.7.4.8
   ATP C10H12N5O13P3 + GMP C10H12N5O8P <=> ADP C10H12N5O10P2 + GDP C10H12N5O11P2  (cytosol)
   Genes: gmk [b3648]

84. Xanthosine hydrolase (XTSNH), EC 3.2.2.1
   H2O + Xanthosine => D-Ribose + Xanthine  (cytosol)
   Genes: rihC [b0030]

85. Ribonucleoside-diphosphate reductase (ADP) (glutaredoxin) (RNDR1b)
   ADP C10H12N5O10P2 + Glutaredoxin (reduced) => DADP C10H12N5O9P2 + Glutaredoxin (oxidized) + H2O  (cytosol)
   Genes: (grxA [b0849] and nrdE [b2675] and nrdF [b2676]) or (grxB [b1064] and nrdE [b2675] and nrdF [b2676]) or (grxD [b1654] and nrdE [b2675] and nrdF [b2676]) or (nrdE [b2675] and nrdF [b2676] and grxC [b3610])

86. Ribonucleoside-diphosphate reductase (GDP) (glutaredoxin) (RNDR2b)
   GDP C10H12N5O11P2 + Glutaredoxin (reduced) => DGDP C10H12N5O10P2 + Glutaredoxin (oxidized) + H2O  (cytosol)
   Genes: (grxA [b0849] and nrdE [b2675] and nrdF [b2676]) or (grxB [b1064] and nrdE [b2675] and nrdF [b2676]) or (grxD [b1654] and nrdE [b2675] and nrdF [b2676]) or (nrdE [b2675] and nrdF [b2676] and grxC [b3610])

87. Nucleoside-diphosphate kinase (ATP:dGDP) (NDPK5), EC 2.7.4.6
   ATP C10H12N5O13P3 + DGDP C10H12N5O10P2 <=> ADP C10H12N5O10P2 + DGTP C10H12N5O13P3  (cytosol)
   Genes: adk [b0474] or ndk [b2518]

88. Ribonucleoside-triphosphate reductase (ATP) (flavodoxin) (RNTR1c2)
   ATP C10H12N5O13P3 + 2 Flavodoxin reduced + 2 H+ => DATP C10H12N5O12P3 + 2 Flavodoxin semi oxidized + H2O  (cytosol)
   Genes: (fldA [b0684] and nrdD [b4238]) or (fldB [b2895] and nrdD [b4238]) or (fldA [b0684] and fpr [b3924] and nrdG [b4237] and nrdD [b4238]) or (fldB [b2895] and fpr [b3924] and nrdG [b4237] and nrdD [b4238])

89. Ribonucleoside-triphosphate reductase (GTP) (flavodoxin) (RNTR2c2)
   2 Flavodoxin reduced + GTP C10H12N5O14P3 + 2 H+ => DGTP C10H12N5O13P3 + 2 Flavodoxin semi oxidized + H2O  (cytosol)
   Genes: (fldA [b0684] and nrdD [b4238]) or (fldB [b2895] and nrdD [b4238]) or (fldA [b0684] and fpr [b3924] and nrdG [b4237] and nrdD [b4238]) or (fldB [b2895] and fpr [b3924] and nrdG [b4237] and nrdD [b4238])